# Sphingolipid metabolism - Bifidobacterium animalis subsp. lactis Bi-07
KEGG pathway bls00600
Organism: Bifidobacterium animalis subsp. lactis Bi-07 (Prokaryotes > Bacteria > Actinomycetota > Bifidobacterium)
Projected from a reference pathway through KEGG orthologs, so not all of it need apply to this organism.
Class: Metabolism > Lipid metabolism

Reactions
* Digalactosylceramide => Galactosylceramide. Digalactosylceramide + H2O <=> Galactosylceramide + D-Galactose (R04019, EC 3.2.1.22). Catalysed by alpha-galactosidase: W91_1565, W91_1629.
* Glucosylceramide => N-Acylsphingosine. Glucosylceramide + H2O <=> D-Glucose + N-Acylsphingosine (R01498, EC 3.2.1.45). Catalysed by glucosylceramidase: W91_0049, W91_1450.
* Lactosylceramide => Glucosylceramide. Lactosylceramide + H2O <=> Glucosylceramide + D-Galactose (R03355, EC 3.2.1.23). Catalysed by beta-galactosidase: W91_0274, W91_0494.
* alpha-D-Galactosyl-(1->4)-beta-D-galactosyl-(1->4)-beta-D-glucosyl-(1<->1)-ceramide => Lactosylceramide. alpha-D-Galactosyl-(1->4)-beta-D-galactosyl-(1->4)-beta-D-glucosyl-(1<->1)-ceramide + H2O <=> D-Galactose + Lactosylceramide (R03618, EC 3.2.1.22). Catalysed by alpha-galactosidase: W91_1565, W91_1629.
* D-Glucosylsphingosine => Sphingosine. D-Glucosylsphingosine + H2O <=> D-Glucose + Sphingosine (R13178, EC 3.2.1.45). Catalysed by glucosylceramidase: W91_0049, W91_1450.
